formate assimilation into 5,10-methylenetetrahydrofolate in an organism or community that the file does not name
Subsystem of GCA_002222615.2 (dienerlab/2026_strain_course), a genome-scale metabolic model of an organism or community that the file does not name. It holds 3 reactions and 2 genes.

1. Formate:tetrahydrofolate ligase (ADP-forming) (rxn00690_c0), EC 6.3.4.3
   ATP + Formate + Tetrahydrofolate → ADP + Phosphate + 10-Formyltetrahydrofolate  (cytosol)
   Genes: CP022412_2_2500

2. 5,10-Methenyltetrahydrofolate 5-hydrolase(decyclizing) (rxn01211_c0), EC 3.5.4.9
   H2O + 5-10-Methenyltetrahydrofolate ⇌ H+ + 10-Formyltetrahydrofolate  (cytosol)
   Genes: CP022412_2_3201

3. 5,10-methylenetetrahydrofolate:NADP+ oxidoreductase (rxn00907_c0), EC 1.5.1.5
   NADP + 5-10-Methylenetetrahydrofolate ⇌ NADPH + 5-10-Methenyltetrahydrofolate  (cytosol)
   Genes: CP022412_2_3201